AGORA2 Bifidobacterium breve MCC 1605: Fructose and mannose metabolism
Organism: Bifidobacterium breve MCC 1605
11 reactions and 6 genes.

reaction | equation | compartment | EC | gene rule | PMID
D-Fructose 1-Phosphate D-Glyceraldehyde-3-Phosphate-Lyase | D-Fructose 1-phosphate ⇌ Dihydroxyacetone phosphate + D-Glyceraldehyde | cytosol | 4.1.2.13 | BBM1605_RS02515 | -
L-fuculose 1-phosphate aldolase | L-Fuculose 1-phosphate ⇌ Dihydroxyacetone phosphate + (S)-lactaldehyde | cytosol | 4.1.2.17 | - | -
L-fucose isomerase | L-fucose ⇌ L-fuculose | cytosol | 5.3.1.25 | - | -
L-fuculokinase | ATP + L-fuculose → ADP + L-Fuculose 1-phosphate + H+ | cytosol | 2.7.1.51 | - | -
Hexokinase (D-Mannose:ATP) | ATP + D-Mannose → ADP + H+ + D-Mannose 6-phosphate | cytosol | 2.7.1.1, 2.7.1.7 | - | -
Mannose-6-Phosphate Isomerase | D-Mannose 6-phosphate ⇌ D-Fructose 6-phosphate | cytosol | 5.3.1.8 | - | -
D-Fructose-6-phosphate D-erythrose-4-phosphate-lyase | D-Fructose 6-phosphate + phosphate → Acetyl phosphate + D-Erythrose 4-phosphate + H2O | cytosol | 4.1.2.22 | BBM1605_RS09645 | -
Phosphomannomutase | D-Mannose 1-phosphate ⇌ D-Mannose 6-phosphate | cytosol | 5.4.2.8 | BBM1605_RS01810 | -
Alpha-galactosidase (EC 3.2.1.22) | H2O + mannotriose (beta-1,4) ⇌ D-Galactose + Melibiose | cytosol | 3.2.1.22 | BBM1605_RS06475 or BBM1605_RS04995 | -
D-Sorbitol Dehydrogenase (D-Fructose Producing) | NAD+ + D-glucitol → D-Fructose + H+ + NADH | cytosol | 1.1.1.14, 1.1.1.15 | BBM1605_RS03825 | -
Hexokinase (D-Fructose:ATP) | ATP + D-Fructose → ADP + D-Fructose 6-phosphate + H+ | cytosol | 2.7.1.1, 2.7.1.4 | - | -

Genes: BBM1605_RS09645, BBM1605_RS02515, BBM1605_RS06475, BBM1605_RS04995, BBM1605_RS01810, BBM1605_RS03825